Nucleotide metabolism - Rhodococcus sp. 11-3
KEGG pathway rhou01232
Organism: Rhodococcus sp. 11-3 (Prokaryotes > Bacteria > Actinomycetota > Rhodococcus)
Genes are placed on KEGG's reference pathway by orthology. The organism may not use every step.
Only part of this genome's gene assignments is listed here.
Class: Pathway map

## Pyrimidine deoxyribonucleotide biosynthesis, UDP => dTTP (module M00938, complete in this genome)
1) UDP <=> dUDP. Reaction R02018.
2) dUDP <=> dUTP. ATP + dUDP <=> ADP + dUTP (R02331, EC 2.7.4.6). Catalysed by nucleoside-diphosphate kinase: ndk (KZJ41_12225).
3) dUTP => dUMP. dUTP + H2O <=> dUMP + Diphosphate (R02100, EC 3.6.1.23). Catalysed by dUTP diphosphatase: dut (KZJ41_13355).
4) dUMP => dTMP. 5,10-Methylenetetrahydrofolate + dUMP + NADPH + H+ <=> Tetrahydrofolate + dTMP + NADP+ (R06613, EC 2.1.1.148). Catalysed by thymidylate synthase (FAD): thyX (KZJ41_12920).
5) dTMP => dTDP. Reaction R02094.
6) dTDP <=> dTTP. ATP + dTDP <=> ADP + dTTP (R02093, EC 2.7.4.6). Catalysed by nucleoside-diphosphate kinase: ndk.

## Adenine ribonucleotide biosynthesis, IMP => ADP,ATP (module M00049, complete in this genome)
1) IMP => N6-(1,2-Dicarboxyethyl)-AMP. Reaction R01135.
2) N6-(1,2-Dicarboxyethyl)-AMP => AMP. N6-(1,2-Dicarboxyethyl)-AMP <=> Fumarate + AMP (R01083, EC 4.3.2.2). Catalysed by adenylosuccinate lyase: purB (KZJ41_05120).
3) AMP <=> ADP. ATP + AMP <=> 2 ADP (R00127, EC 2.7.4.3). Catalysed by adenylate kinase: KZJ41_19245.
4) ADP <=> ATP. ATP + NDP <=> ADP + Nucleoside triphosphate (R00331, EC 2.7.4.6). Catalysed by nucleoside-diphosphate kinase: ndk.

## Deoxyribonucleotide biosynthesis, ADP/GDP/CDP/UDP => dATP/dGTP/dCTP/dUTP (module M00053, partly present)
1) ADP => dADP. Reaction R02017.
2) dADP <=> dATP. ATP + dADP <=> ADP + dATP (R01137, EC 2.7.4.6). Catalysed by nucleoside-diphosphate kinase: ndk.
3) New starting compound: GDP => dGDP. Reaction R02019.
4) dGDP <=> dGTP. ATP + dGDP <=> ADP + dGTP (R01857, EC 2.7.4.6). Catalysed by nucleoside-diphosphate kinase: ndk.
5) New starting compound: CDP => dCDP. Reaction R02024.
6) dCDP <=> dCTP. ATP + dCDP <=> ADP + dCTP (R02326, EC 2.7.4.6). Catalysed by nucleoside-diphosphate kinase: ndk.
7) New starting compound: UDP <=> dUDP. Reaction R02018.
8) dUDP <=> dUTP. Reaction R02331 (ndk), as in step 2 of module M00938.

## Adenine ribonucleotide degradation, AMP => Urate (module M00958, partly present)
1) AMP => IMP. Reaction R00181.
2) IMP => Inosine. IMP + H2O <=> Inosine + Orthophosphate (R01126, EC 3.1.3.5). Catalysed by 5'-nucleotidase: KZJ41_21365; 5'/3'-nucleotidase: KZJ41_20790.
3) From the substrate of step 1: AMP => Adenosine. AMP + H2O <=> Adenosine + Orthophosphate (R00183, EC 3.1.3.5). Catalysed by 5'-nucleotidase: KZJ41_21365; 5'/3'-nucleotidase: KZJ41_20790.
4) Adenosine => Inosine. Adenosine + H2O <=> Inosine + Ammonia (R01560, EC 3.5.4.4). Catalysed by purine-nucleoside/S-methyl-5'-thioadenosine phosphorylase / adenosine deaminase: pgeF (KZJ41_16430).
5) Inosine <=> Hypoxanthine. Inosine + Orthophosphate <=> Hypoxanthine + alpha-D-Ribose 1-phosphate (R01863, EC 2.4.2.1). Catalysed by purine-nucleoside phosphorylase: KZJ41_18650; purine-nucleoside/S-methyl-5'-thioadenosine phosphorylase / adenosine deaminase: pgeF.
6) Hypoxanthine => Xanthine. Reaction R01768 or R01769.
7) Xanthine => Urate. Reaction R02103 or R02107.

## Pyrimidine ribonucleotide biosynthesis, UMP => UDP/UTP,CDP/CTP (module M00052, partly present)
1) UMP <=> UDP. ATP + UMP <=> ADP + UDP (R00158, EC 2.7.4.22). Catalysed by uridylate kinase: pyrH (KZJ41_12625).
2) UDP <=> UTP. ATP + UDP <=> ADP + UTP (R00156, EC 2.7.4.6). Catalysed by nucleoside-diphosphate kinase: ndk.
3) UTP => CTP. Reaction R00571 or R00573.
4) CTP <=> CDP. ATP + CDP <=> ADP + CTP (R00570, EC 2.7.4.6). Catalysed by nucleoside-diphosphate kinase: ndk.

## Guanine ribonucleotide biosynthesis, IMP => GDP,GTP (module M00050, partly present)
1) IMP => Xanthosine 5'-phosphate. Reaction R01130.
2) Xanthosine 5'-phosphate => GMP. Reaction R01230 or R01231.
3) GMP <=> GDP. ATP + GMP <=> ADP + GDP (R00332, EC 2.7.4.8). Catalysed by guanylate kinase: gmk (KZJ41_14160).
4) GDP <=> GTP. ATP + GDP <=> ADP + GTP (R00330, EC 2.7.4.6). Catalysed by nucleoside-diphosphate kinase: ndk.

## Guanine ribonucleotide degradation, GMP => Urate (module M00959, partly present)
1) GMP => Guanosine. GMP + H2O <=> Guanosine + Orthophosphate (R01227, EC 3.1.3.5). Catalysed by 5'-nucleotidase: KZJ41_21365; 5'/3'-nucleotidase: KZJ41_20790.
2) Guanosine <=> Guanine. Guanosine + Orthophosphate <=> Guanine + alpha-D-Ribose 1-phosphate (R02147, EC 2.4.2.1). Catalysed by purine-nucleoside phosphorylase: KZJ41_18650; purine-nucleoside/S-methyl-5'-thioadenosine phosphorylase / adenosine deaminase: pgeF.
3) Guanine => Xanthine. Reaction R01676.
4) Xanthine => Urate. Reaction R02103 or R02107.

## Further reactions
  Adenine <=> AMP. AMP + Diphosphate <=> Adenine + 5-Phospho-alpha-D-ribose 1-diphosphate (R00190, EC 2.4.2.7). Catalysed by adenine phosphoribosyltransferase: KZJ41_13645.
  Adenine => Hypoxanthine. Adenine + H2O <=> Hypoxanthine + Ammonia (R01244, EC 3.5.4.2). Catalysed by adenine deaminase: KZJ41_09790.
  Hypoxanthine => IMP. IMP + Diphosphate <=> Hypoxanthine + 5-Phospho-alpha-D-ribose 1-diphosphate (R01132, EC 2.4.2.8). Catalysed by hypoxanthine phosphoribosyltransferase: hpt (KZJ41_03450).
  dGMP => Deoxyguanosine. dGMP + H2O <=> Deoxyguanosine + Orthophosphate (R01968, EC 3.1.3.5). Catalysed by 5'-nucleotidase: KZJ41_21365; 5'/3'-nucleotidase: KZJ41_20790.
  Deoxyguanosine <=> Guanine. Deoxyguanosine + Orthophosphate <=> Guanine + 2-Deoxy-D-ribose 1-phosphate (R01969, EC 2.4.2.1). Catalysed by purine-nucleoside phosphorylase: KZJ41_18650.
  Guanine => GMP. GMP + Diphosphate <=> Guanine + 5-Phospho-alpha-D-ribose 1-diphosphate (R01229, EC 2.4.2.8). Catalysed by hypoxanthine phosphoribosyltransferase: hpt.
  dGMP <=> dGDP. ATP + dGMP <=> ADP + dGDP (R02090, EC 2.7.4.8). Catalysed by guanylate kinase: gmk.
  Uracil => UMP. UMP + Diphosphate <=> Uracil + 5-Phospho-alpha-D-ribose 1-diphosphate (R00966, EC 2.4.2.9). Catalysed by uracil phosphoribosyltransferase: upp (KZJ41_18665); pyrimidine operon attenuation protein / uracil phosphoribosyltransferase: pyrR (KZJ41_14120).
  UMP => Uridine. UMP + H2O <=> Uridine + Orthophosphate (R00963, EC 3.1.3.5). Catalysed by 5'-nucleotidase: KZJ41_21365; 5'/3'-nucleotidase: KZJ41_20790.
  CMP => Cytidine. CMP + H2O <=> Cytidine + Orthophosphate (R00511, EC 3.1.3.5). Catalysed by 5'-nucleotidase: KZJ41_21365; 5'/3'-nucleotidase: KZJ41_20790.
  CMP <=> CDP. ATP + CMP <=> ADP + CDP (R00512, EC 2.7.4.25). Catalysed by CMP/dCMP kinase: cmk (KZJ41_15235).
  Cytidine => Uridine. Cytidine + H2O <=> Uridine + Ammonia (R01878, EC 3.5.4.5). Catalysed by cytidine deaminase: KZJ41_18745.
  dUMP => Deoxyuridine. dUMP + H2O <=> Deoxyuridine + Orthophosphate (R02102, EC 3.1.3.5). Catalysed by 5'-nucleotidase: KZJ41_21365; 5'/3'-nucleotidase: KZJ41_20790.
  dCMP => Deoxycytidine. dCMP + H2O <=> Deoxycytidine + Orthophosphate (R01664, EC 3.1.3.5). Catalysed by 5'-nucleotidase: KZJ41_21365; 5'/3'-nucleotidase: KZJ41_20790.
  dCMP <=> dCDP. ATP + dCMP <=> ADP + dCDP (R01665, EC 2.7.4.25). Catalysed by CMP/dCMP kinase: cmk.
  Deoxycytidine => Deoxyuridine. Deoxycytidine + H2O <=> Deoxyuridine + Ammonia (R02485, EC 3.5.4.5). Catalysed by cytidine deaminase: KZJ41_18745.
  dCTP => dUTP. dCTP + H2O <=> dUTP + Ammonia (R02325, EC 3.5.4.13). Catalysed by dCTP deaminase: dcd (KZJ41_09380), dcd (KZJ41_22955).
  dTMP => Thymidine. dTMP + H2O <=> Thymidine + Orthophosphate (R01569, EC 3.1.3.5). Catalysed by 5'-nucleotidase: KZJ41_21365; 5'/3'-nucleotidase: KZJ41_20790.
  Adenosine <=> AMP. ATP + Adenosine <=> ADP + AMP (R00185, EC 2.7.1.20). Catalysed by adenosine kinase: KZJ41_16685.
  Adenosine <=> Adenine. Adenosine + Orthophosphate <=> Adenine + alpha-D-Ribose 1-phosphate (R01561, EC 2.4.2.1). Catalysed by purine-nucleoside phosphorylase: KZJ41_18650; purine-nucleoside/S-methyl-5'-thioadenosine phosphorylase / adenosine deaminase: pgeF.
  Xanthine => Xanthosine 5'-phosphate. Xanthosine 5'-phosphate + Diphosphate <=> Xanthine + 5-Phospho-alpha-D-ribose 1-diphosphate (R02142, EC 2.4.2.8). Catalysed by hypoxanthine phosphoribosyltransferase: hpt.
  Xanthosine 5'-phosphate => Xanthosine. Xanthosine 5'-phosphate + H2O <=> Xanthosine + Orthophosphate (R02719, EC 3.1.3.5). Catalysed by 5'-nucleotidase: KZJ41_21365; 5'/3'-nucleotidase: KZJ41_20790.
  Xanthosine <=> Xanthine. Xanthosine + Orthophosphate <=> Xanthine + alpha-D-Ribose 1-phosphate (R02297, EC 2.4.2.1). Catalysed by purine-nucleoside phosphorylase: KZJ41_18650.
  XTP => Xanthosine 5'-phosphate. XTP + H2O <=> Xanthosine 5'-phosphate + Diphosphate (R02720, EC 3.6.1.66). Catalysed by XTP/dITP diphosphohydrolase: rdgB (KZJ41_11600).
  dIDP <=> dITP. ATP + dIDP <=> ADP + dITP (R03530, EC 2.7.4.6). Catalysed by nucleoside-diphosphate kinase: ndk.
  dITP => 2'-Deoxyinosine 5'-phosphate. dITP + H2O <=> 2'-Deoxyinosine 5'-phosphate + Diphosphate (R03531, EC 3.6.1.66). Catalysed by XTP/dITP diphosphohydrolase: rdgB.
  2'-Deoxyinosine 5'-phosphate => Deoxyinosine. 2'-Deoxyinosine 5'-phosphate + H2O <=> Deoxyinosine + Orthophosphate (R12958, EC 3.1.3.5). Catalysed by 5'-nucleotidase: KZJ41_21365; 5'/3'-nucleotidase: KZJ41_20790.
  Deoxyinosine <=> Hypoxanthine. Deoxyinosine + Orthophosphate <=> Hypoxanthine + 2-Deoxy-D-ribose 1-phosphate (R02748, EC 2.4.2.1). Catalysed by purine-nucleoside phosphorylase: KZJ41_18650.
  IDP <=> ITP. ATP + IDP <=> ADP + ITP (R00722, EC 2.7.4.6). Catalysed by nucleoside-diphosphate kinase: ndk.
  dAMP <=> dADP. ATP + dAMP <=> ADP + dADP (R01547, EC 2.7.4.3). Catalysed by adenylate kinase: KZJ41_19245.
  dAMP => Deoxyadenosine. dAMP + H2O <=> Deoxyadenosine + Orthophosphate (R02088, EC 3.1.3.5). Catalysed by 5'-nucleotidase: KZJ41_21365; 5'/3'-nucleotidase: KZJ41_20790.
  Deoxyadenosine <=> Adenine. Deoxyadenosine + Orthophosphate <=> Adenine + 2-Deoxy-D-ribose 1-phosphate (R02557, EC 2.4.2.1). Catalysed by purine-nucleoside phosphorylase: KZJ41_18650.

## Modules complete in this genome
  Adenine ribonucleotide biosynthesis, IMP => ADP,ATP (M00049)
  Pyrimidine deoxyribonucleotide biosynthesis, UDP => dTTP (M00938)
